data_sd07_AG (SysBioInra/RBApy): Glutathione metabolism
Organism: Synechocystis sp. PCC 6803
3 reactions and 4 genes.

reaction | equation | compartment | EC | gene rule | PMID
G6PBDH: beta-D-Glucose-6-phosphate_NADP+ 1-oxoreductase | D-Glucose 6-phosphate + Nicotinamide adenine dinucleotide phosphate → H+ + Nicotinamide adenine dinucleotide phosphate - reduced + 6-phospho-D-glucono-1,5-lactone | cytosplasm | 1.1.1.49 | slr1843 | -
GTHP: glutathione peridoxase | Hydrogen peroxide + 2 Reduced glutathione ⇌ 2 H2O + Oxidized glutathione | cytosplasm | 1.11.1.9 | slr1992 or slr1171 | -
GTHRDH_syn: glutathione hydralase (periplasmic) | H2O + Reduced glutathione → L-Glutamate + Cys-Gly | cytosplasm | 2.3.2.2 | slr1269 | -